One subsystem of iCY1106_github_orig (zoey-rw/soil_microbe_GEMs), a genome-scale metabolic model of an organism or community that the file does not name: 9 reactions and 7 genes.

reaction | equation | compartment | EC | gene rule | PMID
UTP-glucose-1-phosphate uridylyltransferase | H+ + alpha-d-glucose 1-phosphate + uridine 5'-triphosphate -> diphosphate + udpglucose | cytoplasm | 2.7.7.9 | MA-090-485 | -
UDP-glucose 6-dehydrogenase | H2O + 2 nad+ + udpglucose -> 3 H+ + 2 NADH + udp-d-glucuronate | cytoplasm | 1.1.1.22 | (MA-213-262) or (MA-334-350) | -
D-Xylose reductase (xyrA) (xylitol dehydrogenase) | H+ + NADPH + D-xylose -> NADP+ + xylitol | cytoplasm | 1.1.1.21 | MA-067-191 | -
D-xylulose reductase | nad+ + xylitol -> H+ + NADH + d-xylulose | cytoplasm | 1.1.1.9 | - | -
xylulokinase | adenosine 5'-triphosphate + d-xylulose -> H+ + adenosine 5'-diphosphate + d-xylulose 5-phosphate | cytoplasm | 2.7.1.17 | MA-073-643 | -
D-Xylose reductase (xyrA) (xylitol dehydrogenase) | H+ + NADH + D-xylose -> nad+ + xylitol | cytoplasm | 1.1.1.21 | MA-067-191 | -
L-arabinose reductase | H+ + NADPH + L-arabinose <-> NADP+ + L-arabinitol | cytoplasm | 1.1.1.21 | MA-067-191 | -
L-arabinokinase | adenosine 5'-triphosphate + L-arabinose -> H+ + adenosine 5'-diphosphate + beta-L-Arabinose 1-phosphate | cytoplasm | 2.7.1.46 | (MA-173-16) or (MA-326-53) | -
L-arabinokinase | adenosine 5'-triphosphate + L-arabinose -> H+ + adenosine 5'-diphosphate + beta-L-Arabinose 1-phosphate | mitochondrion | 2.7.1.46 | MA-173-16 | -

Subsystem: Carbohydrate Metabolism:Pentose and glucuronate interconversions